Milne2011 - Genome-scale metabolic network of Clostridium beijerinckii (iCB925) (PhysiCelldFBA/PhysiCelldFBA): Arginine and proline metabolism
Organism: an organism or community that the file does not name
21 reactions and 24 genes.
The model file names no subsystems; reactions are grouped by the subsystem or pathway that their identifiers have in BiGG, VMH, KEGG or MetaCyc, so a group may be only a fragment of its pathway.

reaction | equation | compartment | EC | gene rule | PMID
Acetylornithine deacetylase | acorn + h2o → ac + orn | cytoplasm | 3.5.1.14, 3.5.1.16 | Cbei_0145 | -
Ornithine carbamoyltransferase | cbp + orn → citr-L + h + pi | cytoplasm | 2.1.3.3 | Cbei_2446 or Cbei_4521 or Cbei_4938 | -
Argininosuccinate synthase | asp-L + atp + citr-L → amp + argsuc + h + ppi | cytoplasm | 6.3.4.5 | Cbei_4515 | -
Argininosuccinate lyase | argsuc → arg-L + fum | cytoplasm | 4.3.2.1 | Cbei_4516 | -
Arginine decarboxylase | arg-L + h → agm + co2 | cytoplasm | 4.1.1.19 | Cbei_4154 or Cbei_4411 | -
Ornithine transaminase | akg + orn → glu5sa + glu-L | cytoplasm | 2.6.1.13 | Cbei_4520 | -
L-glutamate 5-semialdehyde dehydratase (spontaneous) | glu5sa → 1pyr5c + h2o + h | cytoplasm | - | - | -
Pyrroline-5-carboxylate reductase | 1pyr5c + 2 h + nadph → nadp + pro-L | cytoplasm | 1.5.1.2 | Cbei_5077 | -
Pyrroline-5-carboxylate reductase(nadh) | 1pyr5c + 2 h + nadh → nad + pro-L | cytoplasm | 1.5.1.2, 1.5.99.8 | Cbei_5077 | -
N-acetylglutamate synthase | accoa + glu-L → acglu + coa + h | cytoplasm | 2.3.1.1 | Cbei_4518 | -
Acetylglutamate kinase | acglu + atp → acg5p + adp | cytoplasm | 2.7.2.8 | Cbei_4519 | -
N-acetyl-g-glutamyl-phosphate reductase | acg5sa + nadp + pi ⇌ acg5p + h + nadph | cytoplasm | 1.2.1.38 | Cbei_4517 | -
Acetylornithine transaminase | acorn + akg ⇌ acg5sa + glu-L | cytoplasm | 2.6.1.11 | Cbei_3891 or Cbei_4520 | -
N-acetylornithine deacetylase | acg5sa + h2o → ac + glu5sa | cytoplasm | - | Cbei_1967 | -
Glutamate 5-kinase | atp + glu-L → adp + glu5p | cytoplasm | 2.7.2.11 | Cbei_0024 | -
Glutamate-5-semialdehyde dehydrogenase | glu5p + h + nadph → glu5sa + nadp + pi | cytoplasm | 1.2.1.41 | Cbei_0025 or Cbei_4440 | -
CBMK | atp + co2 + nh4 → adp + cbp + 2 h | cytoplasm | - | Cbei_1969 | -
Carbamoyl-phosphate synthase (glutamine-hydrolysing) | 2 atp + gln-L + h2o + hco3 → 2 adp + cbp + glu-L + 2 h + pi | cytoplasm | 6.3.5.5 | Cbei_0028 or Cbei_0029 | -
Putrescine Transaminase | akg + ptrc → 4abutn + glu-L | cytoplasm | 2.6.1.29, 2.6.1.82 | Cbei_4934 | -
Aminobutyraldehyde dehydrogenase | 4abutn + h2o + nad → 4abut + 2 h + nadh | cytoplasm | 1.2.1.-, 1.2.1.19, 1.2.1.3 | Cbei_0729 | -
4-aminobutyrate transaminase | 4abut + akg → glu-L + sucsal | cytoplasm | 2.6.1.19 | Cbei_4347 | -